alpha-Linolenic acid metabolism in Agrilactobacillus composti DSM 18527 = JCM 14202
Subsystem of Lactobacillus composti DSM 18527 = JCM 14202 (Tjmoutinho/Lactobacillus), a genome-scale metabolic model of Agrilactobacillus composti DSM 18527 = JCM 14202. It holds 3 reactions and 1 gene.
The model file names no subsystems; reactions are grouped by the subsystem or pathway that their identifiers have in BiGG, VMH, KEGG or MetaCyc, so a group may be only a fragment of its pathway.

1. rxn07680, EC 1.1.1.211, 1.1.1.35
   NAD + 3-Hydroxy-OPC8-CoA <=> NADH + H+ + 3-Oxo-OPC8-CoA  (cytosol)
   Genes: 1423734_._3_._peg_._1405

2. rxn07688, EC 1.1.1.211, 1.1.1.35
   NAD + 3-Hydroxy-OPC4-CoA <=> NADH + H+ + 3-Oxo-OPC4-CoA  (cytosol)
   Genes: 1423734_._3_._peg_._1405

3. rxn07684, EC 1.1.1.211, 1.1.1.35
   NAD + 3-Hydroxy-OPC6-CoA <=> NADH + H+ + 3-Oxo-OPC6-CoA  (cytosol)
   Genes: 1423734_._3_._peg_._1405